Metabolic pathways - Rhodococcus rhodochrous (part 6 of 10)
KEGG pathway rrt01100
Organism: Rhodococcus rhodochrous (Prokaryotes > Bacteria > Actinomycetota > Rhodococcus)
Genes are placed on KEGG's reference pathway by orthology. The organism may not use every step.

## Tryptophan metabolism, tryptophan => kynurenine => 2-aminomuconate (module M00038, partly present)
1) L-Tryptophan <=> L-Formylkynurenine. Reaction R00678. No gene is listed for this step.
2) L-Formylkynurenine <=> L-Kynurenine. Reaction R01959 (kynB_1), as in step 2 of module M00912.
3) L-Kynurenine <=> 3-Hydroxy-L-kynurenine. Reaction R01960. No gene is listed for this step.
4) 3-Hydroxy-L-kynurenine <=> 3-Hydroxyanthranilate. Reaction R02668. No gene is listed for this step.
5) 3-Hydroxyanthranilate <=> 2-Amino-3-carboxymuconate semialdehyde. Reaction R02665 (nbaC), as in step 5 of module M00912.
6) 2-Amino-3-carboxymuconate semialdehyde <=> 2-Aminomuconate semialdehyde. 2-Amino-3-carboxymuconate semialdehyde <=> 2-Aminomuconate semialdehyde + CO2 (R04323, EC 4.1.1.45). Catalysed by aminocarboxymuconate-semialdehyde decarboxylase: 4535765_01254.
7) 2-Aminomuconate semialdehyde <=> 2-Aminomuconate. 2-Aminomuconate semialdehyde + NAD+ + H2O <=> 2-Aminomuconate + H+ + NADH (R03889, EC 1.2.1.32). Catalysed by aminomuconate-semialdehyde/2-hydroxymuconate-6-semialdehyde dehydrogenase: amnC_1, amnC_2.

## Tyrosine degradation, tyrosine => homogentisate (module M00044, partly present)
1) L-Tyrosine <=> 3-(4-Hydroxyphenyl)pyruvate. L-Tyrosine + 2-Oxoglutarate <=> 3-(4-Hydroxyphenyl)pyruvate + L-Glutamate (R00734, EC 2.6.1.9). Catalysed by histidinol-phosphate aminotransferase: pat, hisC.
2) 3-(4-Hydroxyphenyl)pyruvate <=> Homogentisate. 3-(4-Hydroxyphenyl)pyruvate + Oxygen <=> Homogentisate + CO2 (R02521, EC 1.13.11.27). Catalysed by 4-hydroxyphenylpyruvate dioxygenase: hpd1 (4535765_04512).
3) Homogentisate <=> 4-Maleylacetoacetate. Homogentisate + Oxygen <=> 4-Maleylacetoacetate (R02519, EC 1.13.11.5). Catalysed by homogentisate 1,2-dioxygenase: 4535765_00669, hmgA (4535765_04485).
4) 4-Maleylacetoacetate <=> 4-Fumarylacetoacetate. Reaction R03181. No gene is listed for this step.
5) 4-Fumarylacetoacetate <=> Acetoacetate + Fumarate. Acetoacetate + Fumarate <=> 4-Fumarylacetoacetate + H2O (R01364, EC 3.7.1.2). Catalysed by fumarylacetoacetase: 4535765_04483.

## Pantothenate biosynthesis, valine/L-aspartate => pantothenate (module M00119, partly present)
1) L-Valine <=> 3-Methyl-2-oxobutanoic acid. Reaction R01214 (ilvE), as in step 5 of module M00019.
2) 3-Methyl-2-oxobutanoic acid <=> 2-Dehydropantoate. 5,10-Methylenetetrahydrofolate + 3-Methyl-2-oxobutanoic acid + H2O <=> Tetrahydrofolate + 2-Dehydropantoate (R01226, EC 2.1.2.11). Catalysed by 3-methyl-2-oxobutanoate hydroxymethyltransferase: panB (4535765_03038).
3) 2-Dehydropantoate <=> (R)-Pantoate. Reaction R02472. No gene is listed for this step.
4) New starting compound: L-Aspartate <=> beta-Alanine. L-Aspartate <=> beta-Alanine + CO2 (R00489, EC 4.1.1.11, 4.1.1.15). Catalysed by aspartate 1-decarboxylase: panD (4535765_00523); glutamate decarboxylase: gadA, gadB.
5) (R)-Pantoate + beta-Alanine <=> Pantothenate. ATP + (R)-Pantoate + beta-Alanine <=> AMP + Diphosphate + Pantothenate (R02473, EC 6.3.2.1). Catalysed by pantoate--beta-alanine ligase: panC (4535765_00522).

## Molybdenum cofactor biosynthesis, GTP => molybdenum cofactor (module M00880, partly present)
1) GTP <=> (8S)-3',8-Cyclo-7,8-dihydroguanosine 5'-triphosphate. GTP + S-Adenosyl-L-methionine + Reduced acceptor <=> (8S)-3',8-Cyclo-7,8-dihydroguanosine 5'-triphosphate + 5'-Deoxyadenosine + L-Methionine + Acceptor (R09394, EC 4.1.99.22). Catalysed by GTP 3',8-cyclase: moaA_1 (4535765_03232).
2) (8S)-3',8-Cyclo-7,8-dihydroguanosine 5'-triphosphate <=> Precursor Z. (8S)-3',8-Cyclo-7,8-dihydroguanosine 5'-triphosphate + H2O <=> Precursor Z + Diphosphate (R11372, EC 4.6.1.17). Catalysed by cyclic pyranopterin monophosphate synthase: moaC (4535765_03234).
3) Precursor Z <=> Molybdopterin. Precursor Z + 2 Thiocarboxy-[sulfur-carrier protein] <=> Molybdopterin + 2 Sulfur-carrier protein (R09395, EC 2.8.1.12). Catalysed by molybdopterin synthase catalytic subunit: moaE1 (4535765_03235).
4) Molybdopterin <=> Adenylated molybdopterin. Reaction R09726. No gene is listed for this step.
5) Adenylated molybdopterin <=> Molybdoenzyme molybdenum cofactor. Adenylated molybdopterin + Molybdate <=> Molybdoenzyme molybdenum cofactor + AMP + H2O (R09735, EC 2.10.1.1). Catalysed by molybdopterin molybdotransferase: moeA1 (4535765_01067), moeA_1 (4535765_03233), moeA_2 (4535765_03299).

## Ergothioneine biosynthesis, bacteria, histidine => ergothioneine (module M01062, partly present)
1) L-Glutamate + L-Cysteine <=> gamma-L-Glutamyl-L-cysteine. ATP + L-Glutamate + L-Cysteine <=> ADP + Orthophosphate + gamma-L-Glutamyl-L-cysteine (R00894, EC 6.3.2.2). Catalysed by glutamate---cysteine ligase: gshA (4535765_01114); glutamate---cysteine ligase / carboxylate-amine ligase: ybdK_1 (4535765_01816), ybdK_2 (4535765_02504), ybdK_3 (4535765_03853).
2) New starting compound: L-Histidine <=> Hercynine. L-Histidine + 3 S-Adenosyl-L-methionine + H+ <=> Hercynine + 3 S-Adenosyl-L-homocysteine (R01169, EC 2.1.1.44). Catalysed by L-histidine Nalpha-methyltransferase: egtD (4535765_01117).
3) gamma-L-Glutamyl-L-cysteine + Hercynine <=> gamma-L-Glutamyl-S-(hercyn-2-yl)-L-cysteine S-oxide. Hercynine + gamma-L-Glutamyl-L-cysteine + Oxygen <=> gamma-L-Glutamyl-S-(hercyn-2-yl)-L-cysteine S-oxide + H2O (R11013, EC 1.14.99.50). Catalysed by gamma-glutamyl hercynylcysteine S-oxide synthase: egtB (4535765_01115).
4) gamma-L-Glutamyl-S-(hercyn-2-yl)-L-cysteine S-oxide <=> S-(Hercyn-2-yl)-L-cysteine S-oxide. gamma-L-Glutamyl-S-(hercyn-2-yl)-L-cysteine S-oxide + H2O <=> S-(Hercyn-2-yl)-L-cysteine S-oxide + L-Glutamate (R11021, EC 3.5.1.118). Catalysed by gamma-glutamyl hercynylcysteine S-oxide hydrolase: egtC_2 (4535765_01116).
5) S-(Hercyn-2-yl)-L-cysteine S-oxide <=> Ergothioneine. Reaction R11023. No gene is listed for this step.

## Phenylalanine biosynthesis, chorismate => phenylpyruvate => phenylalanine (module M00024, partly present)
1) Chorismate <=> Prephenate (R01715, EC 5.4.99.5). Catalysed by chorismate mutase: 4535765_01035, 4535765_01618.
2) Prephenate <=> Phenylpyruvate. Prephenate <=> Phenylpyruvate + H2O + CO2 (R01373, EC 4.2.1.51). Catalysed by prephenate dehydratase: pheA (4535765_00160).
3) Phenylpyruvate <=> L-Phenylalanine. L-Phenylalanine + 2-Oxoglutarate <=> Phenylpyruvate + L-Glutamate (R00694, EC 2.6.1.9). Catalysed by histidinol-phosphate aminotransferase: pat, hisC.

## C1-unit interconversion, prokaryotes (module M00140, partly present)
1) Tetrahydrofolate <=> 5,10-Methylenetetrahydrofolate. 5,10-Methylenetetrahydrofolate + Glycine + H2O <=> Tetrahydrofolate + L-Serine (R00945, EC 2.1.2.1). Catalysed by glycine hydroxymethyltransferase: glyA (4535765_01172).
2) 5,10-Methylenetetrahydrofolate <=> 5,10-Methenyltetrahydrofolate. 5,10-Methylenetetrahydrofolate + NADP+ <=> 5,10-Methenyltetrahydrofolate + NADPH (R01220, EC 1.5.1.5). Catalysed by methylenetetrahydrofolate dehydrogenase (NADP+) / methenyltetrahydrofolate cyclohydrolase: folD (4535765_03436).
3) 5,10-Methenyltetrahydrofolate <=> 10-Formyltetrahydrofolate. 5,10-Methenyltetrahydrofolate + H2O <=> 10-Formyltetrahydrofolate + H+ (R01655, EC 3.5.4.9). Catalysed by methylenetetrahydrofolate dehydrogenase (NADP+) / methenyltetrahydrofolate cyclohydrolase: folD.
4) 10-Formyltetrahydrofolate <=> Tetrahydrofolate. Reaction R00943. No gene is listed for this step.

## Isoleucine biosynthesis, pyruvate => 2-oxobutanoate (module M00535, partly present)
1) Pyruvate <=> (R)-2-Methylmalate. Reaction R07399. No gene is listed for this step.
2) (R)-2-Methylmalate <=> 2-Methylmaleate. (R)-2-Methylmalate <=> 2-Methylmaleate + H2O (R03896, EC 4.2.1.35). Catalysed by 3-isopropylmalate/(R)-2-methylmalate dehydratase large subunit: leuC; 3-isopropylmalate/(R)-2-methylmalate dehydratase small subunit: leuD.
3) 2-Methylmaleate <=> D-erythro-3-Methylmalate. 2-Methylmaleate + H2O <=> D-erythro-3-Methylmalate (R03898, EC 4.2.1.35). Catalysed by 3-isopropylmalate/(R)-2-methylmalate dehydratase large subunit: leuC; 3-isopropylmalate/(R)-2-methylmalate dehydratase small subunit: leuD.
4) D-erythro-3-Methylmalate <=> 2-Oxobutanoate. 2-Oxobutanoate + CO2 + NADH + H+ <=> D-erythro-3-Methylmalate + NAD+ (R00994, EC 1.1.1.85). Catalysed by 3-isopropylmalate dehydrogenase: leuB, leuB3.

## Benzoate degradation, cyclohexanecarboxylic acid =>pimeloyl-CoA (module M00540, partly present)
1) Cyclohexane-1-carboxylate <=> Cyclohexane-1-carbonyl-CoA. Cyclohexane-1-carboxylate + CoA + ATP <=> Cyclohexane-1-carbonyl-CoA + AMP + Diphosphate (R05620, EC 6.2.1.-). Catalysed by cyclohexanecarboxylate-CoA ligase: fadK_3 (4535765_01848).
2) Cyclohexane-1-carbonyl-CoA <=> Cyclohex-1-ene-1-carbonyl-CoA. Reaction R05619. No gene is listed for this step.
3) Cyclohex-1-ene-1-carbonyl-CoA <=> 2-Hydroxycyclohexane-1-carbonyl-CoA. Reaction R05600. No gene is listed for this step.
4) 2-Hydroxycyclohexane-1-carbonyl-CoA <=> 2-Oxocyclohexane-1-carbonyl-CoA. 2-Hydroxycyclohexane-1-carbonyl-CoA + NAD+ <=> 2-Oxocyclohexane-1-carbonyl-CoA + NADH + H+ (R05582, EC 1.1.1.-). Catalysed by 2-hydroxycyclohexanecarboxyl-CoA dehydrogenase: fabG_13 (4535765_04320), fabG_19 (4535765_04551).
5) 2-Oxocyclohexane-1-carbonyl-CoA <=> Pimeloyl-CoA. 2-Oxocyclohexane-1-carbonyl-CoA + H2O <=> Pimeloyl-CoA (R05592, EC 3.1.2.-). Catalysed by 2-ketocyclohexanecarboxyl-CoA hydrolase: menB_4 (4535765_04550).

## Guanine ribonucleotide degradation, GMP => Urate (module M00959, partly present)
1) GMP <=> Guanosine. GMP + H2O <=> Guanosine + Orthophosphate (R01227, EC 3.1.3.5). Catalysed by 5'-nucleotidase: yhcR, 4535765_02511; 5'-nucleotidase: nagD_1; 5'/3'-nucleotidase: surE.
2) Guanosine <=> Guanine. Guanosine + Orthophosphate <=> Guanine + alpha-D-Ribose 1-phosphate (R02147, EC 2.4.2.1). Catalysed by purine-nucleoside phosphorylase: punA; purine-nucleoside/S-methyl-5'-thioadenosine phosphorylase / adenosine deaminase: yfiH; purine/pyrimidine-nucleoside phosphorylase: 4535765_02489.
3) Guanine <=> Xanthine. Reaction R01676. No gene is listed for this step.
4) Xanthine <=> Urate. Reaction R02103 (hcrA, hcrB, ndhS), as in step 1 of module M00546.

## Thiamine biosynthesis, archaea, AIR (+ NAD+) => TMP/TPP (module M00896, partly present)
1) Glycine + NAD+ <=> ADP-5-ethyl-4-methylthiazole-2-carboxylate. Reaction R12026. No gene is listed for this step.
2) ADP-5-ethyl-4-methylthiazole-2-carboxylate <=> 2-(2-Carboxy-4-methylthiazol-5-yl)ethyl phosphate. Reaction R10711. No gene is listed for this step.
3) New starting compound: Aminoimidazole ribotide <=> 4-Amino-2-methyl-5-(phosphooxymethyl)pyrimidine. Reaction R03472. No gene is listed for this step.
4) 4-Amino-2-methyl-5-(phosphooxymethyl)pyrimidine <=> 4-Amino-5-hydroxymethyl-2-methylpyrimidine diphosphate. Reaction R04509 (thiD), as in step 3 of module M00899.
5) 4-Amino-5-hydroxymethyl-2-methylpyrimidine diphosphate + 2-(2-Carboxy-4-methylthiazol-5-yl)ethyl phosphate <=> Thiamin monophosphate. 4-Amino-5-hydroxymethyl-2-methylpyrimidine diphosphate + 2-(2-Carboxy-4-methylthiazol-5-yl)ethyl phosphate <=> Thiamin monophosphate + Diphosphate + CO2 (R10712, EC 2.5.1.3). Catalysed by thiamine-phosphate pyrophosphorylase: thiE.
6) Thiamin monophosphate <=> Thiamin diphosphate. ATP + Thiamin monophosphate <=> ADP + Thiamin diphosphate (R00617, EC 2.7.4.16). Catalysed by thiamine-monophosphate kinase: thiL (4535765_01879).

## Toluene degradation, toluene => benzoate (module M00538, partly present)
1) Toluene <=> Benzyl alcohol. Reaction R02550. No gene is listed for this step.
2) Benzyl alcohol <=> Benzaldehyde. Benzyl alcohol + NAD+ <=> Benzaldehyde + NADH + H+ (R01763, EC 1.1.1.90). Catalysed by aryl-alcohol dehydrogenase: xylB_1, xylB_2.
3) Benzaldehyde <=> Benzoate. Benzaldehyde + NAD+ + H2O <=> Benzoate + NADH + H+ (R01419, EC 1.2.1.28). Catalysed by benzaldehyde dehydrogenase (NAD): xylC_1, xylC_2.

## Glycogen degradation, glycogen => glucose-6P (module M00855, partly present)
1) Starch <=> D-Glucose 1-phosphate. Starch + Orthophosphate <=> Amylose + D-Glucose 1-phosphate (R02111, EC 2.4.1.1). Catalysed by glycogen phosphorylase: glgP (4535765_01721); 4-alpha-glucanotransferase: malQ (4535765_01627).
2) D-Glucose 1-phosphate <=> D-Glucose 6-phosphate (R08639, EC 5.4.2.2). Catalysed by phosphoglucomutase: pgm.

## Zeaxanthin biosynthesis, lycopene => beta-carotene => zeaxanthin (module M01045, partly present)
1) Lycopene <=> gamma-Carotene (R05341, EC 5.5.1.19). Catalysed by lycopene beta-cyclase: crtL (4535765_02241).
2) gamma-Carotene <=> beta-Carotene (R03824, EC 5.5.1.19). Catalysed by lycopene beta-cyclase: crtL.
3) beta-Carotene => beta-Cryptoxanthin. Reaction R07558. No gene is listed for this step.
4) beta-Cryptoxanthin => Zeaxanthin. Reaction R07559. No gene is listed for this step.

## Further reactions
* (25R)-3alpha,7alpha,12alpha-Trihydroxy-5beta-cholestan-26-oyl-CoA <=> (25S)-3alpha,7alpha,12alpha-Trihydroxy-5beta-cholestan-26-oyl-CoA (R08734, EC 5.1.99.4). Catalysed by alpha-methylacyl-CoA racemase: frc_6 (4535765_03891).
* (25R)-3alpha,7alpha-Dihydroxy-5beta-cholestanoyl-CoA <=> (25S)-3alpha,7alpha-Dihydroxy-5beta-cholestanoyl-CoA (R08739, EC 5.1.99.4). Catalysed by alpha-methylacyl-CoA racemase: frc_6.
* Obtusifoliol <=> 4alpha-Methyl-5alpha-ergosta-8,14,24(28)-trien-3beta-ol. Obtusifoliol + 3 [Reduced NADPH---hemoprotein reductase] + 3 Oxygen <=> 4alpha-Methyl-5alpha-ergosta-8,14,24(28)-trien-3beta-ol + Formate + 3 [Oxidized NADPH---hemoprotein reductase] + 4 H2O (R05731, EC 1.14.14.154). Catalysed by sterol 14alpha-demethylase: 4535765_00833.
* 3-Hydroxypropionyl-CoA <=> Propenoyl-CoA. 3-Hydroxypropionyl-CoA <=> Propenoyl-CoA + H2O (R03045, EC 4.2.1.17). Catalysed by enoyl-CoA hydratase: echA8_6, 4535765_03204; 3-hydroxyacyl-CoA dehydrogenase / enoyl-CoA hydratase / 3-hydroxybutyryl-CoA epimerase: fadJ.
* Propenoyl-CoA <=> Propanoyl-CoA. Propanoyl-CoA + NADP+ <=> Propenoyl-CoA + NADPH + H+ (R00919, EC 1.3.1.-). Catalysed by acrylyl-CoA reductase (NADPH): yhdH (4535765_00066).
* 2-Methylfumaryl-CoA <=> 3-Methylfumaryl-CoA (R09283, EC 5.4.1.3). Catalysed by 2-methylfumaryl-CoA isomerase: frc_13 (4535765_04732).
* Lanosterol <=> 4,4-Dimethyl-5alpha-cholesta-8,14,24-trien-3beta-ol. Lanosterol + 3 [Reduced NADPH---hemoprotein reductase] + 3 Oxygen <=> 4,4-Dimethyl-5alpha-cholesta-8,14,24-trien-3beta-ol + Formate + 3 [Oxidized NADPH---hemoprotein reductase] + 4 H2O (R05640, EC 1.14.14.154). Catalysed by sterol 14alpha-demethylase: 4535765_00833.
* OPC8-CoA <=> trans-2-Enoyl-OPC8-CoA. OPC8-CoA + FAD <=> trans-2-Enoyl-OPC8-CoA + FADH2 (R07888, EC 1.3.3.6). Catalysed by acyl-CoA oxidase: 4535765_03678.
* 3-Oxo-OPC8-CoA <=> OPC6-CoA. OPC6-CoA + Acetyl-CoA <=> CoA + 3-Oxo-OPC8-CoA (R07891, EC 2.3.1.16). Catalysed by acetyl-CoA acyltransferase: pcaF, fadA_3, fadA_4, thlA_3, fadA_1, paaJ, fadA_5, fadA_6.
* OPC6-CoA <=> trans-2-Enoyl-OPC6-CoA. OPC6-CoA + FAD <=> trans-2-Enoyl-OPC6-CoA + FADH2 (R07892, EC 1.3.3.6). Catalysed by acyl-CoA oxidase: 4535765_03678.
* 3-Oxo-OPC6-CoA <=> OPC4-CoA. OPC4-CoA + Acetyl-CoA <=> CoA + 3-Oxo-OPC6-CoA (R07895, EC 2.3.1.16). Catalysed by acetyl-CoA acyltransferase: pcaF, fadA_3, fadA_4, thlA_3, fadA_1, paaJ, fadA_5, fadA_6.
* OPC4-CoA <=> trans-2-Enoyl-OPC4-CoA. OPC4-CoA + FAD <=> trans-2-Enoyl-OPC4-CoA + FADH2 (R07896, EC 1.3.3.6). Catalysed by acyl-CoA oxidase: 4535765_03678.
* 3-Oxo-OPC4-CoA <=> (+)-7-Isojasmonic acid CoA. (+)-7-Isojasmonic acid CoA + Acetyl-CoA <=> CoA + 3-Oxo-OPC4-CoA (R07899, EC 2.3.1.16). Catalysed by acetyl-CoA acyltransferase: pcaF, fadA_3, fadA_4, thlA_3, fadA_1, paaJ, fadA_5, fadA_6.
* (2S)-Ethylmalonyl-CoA <=> (2R)-Ethylmalonyl-CoA (R09979, EC 5.1.99.1). Catalysed by methylmalonyl-CoA/ethylmalonyl-CoA epimerase: 4535765_01714.
* 2-Oxoglutarate <=> L-Glutamate. L-Glutamate + NADP+ + H2O <=> 2-Oxoglutarate + Ammonia + NADPH + H+ (R00248, EC 1.4.1.13, 1.4.1.3, 1.4.1.4). Catalysed by glutamate dehydrogenase (NAD(P)+): dghA (4535765_01501); glutamate dehydrogenase (NADP+): gdhA (4535765_01782); glutamate synthase (NADPH) large chain: gltA1 (4535765_00081), gltB_1 (4535765_01615); glutamate synthase (NADPH) small chain: gltB1 (4535765_00082).
* D-Erythrose 4-phosphate + Glycerone phosphate <=> Sedoheptulose 1,7-bisphosphate. Sedoheptulose 1,7-bisphosphate <=> Glycerone phosphate + D-Erythrose 4-phosphate (R01829, EC 4.1.2.13). Catalysed by fructose-bisphosphate aldolase, class II: fba.
* 5'-Methylthioadenosine <=> 5-Methylthio-D-ribose. 5'-Methylthioadenosine + H2O <=> Adenine + 5-Methylthio-D-ribose (R01401, EC 3.2.2.9). Catalysed by adenosylhomocysteine nucleosidase: mtnN (4535765_03228).
* 5'-Methylthioadenosine <=> S-Methyl-5-thio-D-ribose 1-phosphate. 5'-Methylthioadenosine + Orthophosphate <=> Adenine + S-Methyl-5-thio-D-ribose 1-phosphate (R01402, EC 2.4.2.28). Catalysed by purine-nucleoside/S-methyl-5'-thioadenosine phosphorylase / adenosine deaminase: yfiH.
* Cobalt-sirohydrochlorin <=> Cobalt-factor III. Cobalt-sirohydrochlorin + S-Adenosyl-L-methionine <=> Cobalt-factor III + S-Adenosyl-L-homocysteine (R05808, EC 2.1.1.151). Catalysed by precorrin-2 C20-methyltransferase / precorrin-3B C17-methyltransferase: cobI.
* Cobalt-precorrin 4 <=> Cobalt-precorrin 5A. Cobalt-precorrin 4 + S-Adenosyl-L-methionine <=> Cobalt-precorrin 5A + S-Adenosyl-L-homocysteine (R05810, EC 2.1.1.271). Catalysed by precorrin-4/cobalt-precorrin-4 C11-methyltransferase: cobM.
* Cobalt-precorrin 6 <=> Cobalt-dihydro-precorrin 6. Cobalt-precorrin 6 + NADH + H+ <=> Cobalt-dihydro-precorrin 6 + NAD+ (R05812, EC 1.3.1.106). Catalysed by precorrin-6A/cobalt-precorrin-6A reductase: cobK.
* Cobalt-dihydro-precorrin 6 <=> Cobalt-precorrin 7. Cobalt-dihydro-precorrin 6 + S-Adenosyl-L-methionine <=> Cobalt-precorrin 7 + S-Adenosyl-L-homocysteine + CO2 (R07774, EC 2.1.1.196). Catalysed by precorrin-6B C5,15-methyltransferase / cobalt-precorrin-6B C5,C15-methyltransferase: cobL.
* Cobalt-precorrin 7 <=> Cobalt-precorrin 8. Cobalt-precorrin 7 + S-Adenosyl-L-methionine <=> Cobalt-precorrin 8 + S-Adenosyl-L-homocysteine (R07775, EC 2.1.1.289). Catalysed by precorrin-6B C5,15-methyltransferase / cobalt-precorrin-6B C5,C15-methyltransferase: cobL.
* Cobalt-precorrin 8 <=> Cobyrinate (R05814, EC 5.4.99.60). Catalysed by precorrin-8X/cobalt-precorrin-8 methylmutase: cobH.
* Cobyrinate <=> Cob(II)yrinate a,c diamide. Cobyrinate + 2 L-Glutamine + 2 ATP + 2 H2O <=> Cob(II)yrinate a,c diamide + 2 L-Glutamate + 2 ADP + 2 Orthophosphate (R05815, EC 6.3.5.11). Catalysed by cobyrinic acid a,c-diamide synthase: cobB_2.
* Dolichyl phosphate D-mannose + [Protein]-L-serine <=> (Man)1 (Ser/Thr)1. Dolichyl phosphate D-mannose + [Protein]-L-serine <=> Dolichyl phosphate + G13027 (R07620, EC 2.4.1.109). Catalysed by dolichyl-phosphate-mannose-protein mannosyltransferase: 4535765_01080.
* 5-Aminopentanoate <=> 5-Oxopentanoate. 5-Aminopentanoate + 2-Oxoglutarate <=> 5-Oxopentanoate + L-Glutamate (R02274, EC 2.6.1.48). Catalysed by 4-aminobutyrate aminotransferase / (S)-3-amino-2-methylpropionate transaminase / 5-aminovalerate transaminase: gabT, puuE.
* 5-Oxopentanoate <=> Glutarate. 5-Oxopentanoate + NAD+ + H2O <=> Glutarate + NADH + H+ (R02401, EC 1.2.1.20). Catalysed by succinate-semialdehyde dehydrogenase / glutarate-semialdehyde dehydrogenase: gabD2, gabD_2, gabD_3, gabD6, gabD_4.
* Glutaryl-CoA <=> Crotonoyl-CoA. Glutaryl-CoA + Electron-transferring flavoprotein <=> Crotonoyl-CoA + Reduced electron-transferring flavoprotein + CO2 (R02488, EC 1.3.8.6). Catalysed by glutaryl-CoA dehydrogenase: 4535765_04560.
* L-2-Aminoadipate 6-semialdehyde <=> L-2-Aminoadipate (R13037). Catalysed by L-aminoadipate-semialdehyde dehydrogenase: gabD_5 (4535765_03392).
* D-Glycerate <=> 2-Phospho-D-glycerate. D-Glycerate + ATP <=> 2-Phospho-D-glycerate + ADP (R08572, EC 2.7.1.165). Catalysed by glycerate 2-kinase: glxK (4535765_01420).
* 2-Phosphoglycolate <=> Glycolate. 2-Phosphoglycolate + H2O <=> Glycolate + Orthophosphate (R01334, EC 3.1.3.18). Catalysed by phosphoglycolate phosphatase: 4535765_03052.
* Glycolate + Oxygen <=> Glyoxylate + Hydrogen peroxide (R00475, EC 1.1.3.15). Catalysed by glycolate dehydrogenase FAD-linked subunit: 4535765_03395.
* 3-Ketoglutaryl-[acp] methyl ester <=> 3-Hydroxyglutaryl-[acp] methyl ester. 3-Ketoglutaryl-[acp] methyl ester + NADPH + H+ <=> 3-Hydroxyglutaryl-[acp] methyl ester + NADP+ (R10116, EC 1.1.1.100). Catalysed by 3-oxoacyl-[acyl-carrier protein] reductase: lvr_1, fabG_4, fabG_5, pldh-t_2, fabG_11, fabG_12, fabG_15, kduD_1, fabG_18, fabG_20, fabG4.
* 3-Ketopimeloyl-[acp] methyl ester <=> 3-Hydroxypimeloyl-[acp] methyl ester. 3-Ketopimeloyl-[acp] methyl ester + NADPH + H+ <=> 3-Hydroxypimeloyl-[acp] methyl ester + NADP+ (R10120, EC 1.1.1.100). Catalysed by 3-oxoacyl-[acyl-carrier protein] reductase: lvr_1, fabG_4, fabG_5, pldh-t_2, fabG_11, fabG_12, fabG_15, kduD_1, fabG_18, fabG_20, fabG4.
* Uridine <=> alpha-D-Ribose 1-phosphate. Uridine + Orthophosphate <=> Uracil + alpha-D-Ribose 1-phosphate (R01876, EC 2.4.2.2). Catalysed by purine/pyrimidine-nucleoside phosphorylase: 4535765_02489.
* 1-Deoxy-D-xylulose 5-phosphate + Iminoglycine + Thiocarboxy-[sulfur-carrier protein] <=> 2-[(2R,5Z)-2-Carboxy-4-methylthiazol-5(2H)-ylidene]ethyl phosphate. 1-Deoxy-D-xylulose 5-phosphate + Iminoglycine + Thiocarboxy-[sulfur-carrier protein] <=> 2-[(2R,5Z)-2-Carboxy-4-methylthiazol-5(2H)-ylidene]ethyl phosphate + Sulfur-carrier protein + 2 H2O (R10247, EC 2.8.1.10). Catalysed by thiazole synthase: thiG (4535765_03866).
* 2-Methoxy-6-all-trans-polyprenyl-1,4-benzoquinol <=> 5-Methoxy-2-methyl-3-(all-trans-polyprenyl)benzene-1,4-diol. S-Adenosyl-L-methionine + 2-Methoxy-6-all-trans-polyprenyl-1,4-benzoquinol <=> S-Adenosyl-L-homocysteine + 5-Methoxy-2-methyl-3-(all-trans-polyprenyl)benzene-1,4-diol (R09737, EC 2.1.1.201). Catalysed by demethylmenaquinone methyltransferase / 2-methoxy-6-polyprenyl-1,4-benzoquinol methylase: ubiE_2.
* UDP-glucose <=> UDP-glucuronate. UDP-glucose + H2O + 2 NAD+ <=> UDP-glucuronate + 2 NADH + 2 H+ (R00286, EC 1.1.1.22). Catalysed by UDPglucose 6-dehydrogenase: tuaD (4535765_04091).
* Xylitol <=> D-Xylulose. Xylitol + NAD+ <=> D-Xylulose + NADH + H+ (R01896, EC 1.1.1.14). Catalysed by L-iditol 2-dehydrogenase: gutB (4535765_01237).
* D-Xylulose <=> D-Xylulose 5-phosphate. ATP + D-Xylulose <=> ADP + D-Xylulose 5-phosphate (R01639, EC 2.7.1.17). Catalysed by xylulokinase: xylB_3 (4535765_01240).
* 2-(1,2-Epoxy-1,2-dihydrophenyl)acetyl-CoA <=> 2-Oxepin-2(3H)-ylideneacetyl-CoA (R09837, EC 5.3.3.18). Catalysed by 2-(1,2-epoxy-1,2-dihydrophenyl)acetyl-CoA isomerase: 4535765_01882.
* 3-Oxo-5,6-dehydrosuberyl-CoA <=> 5-Carboxy-2-pentenoyl-CoA. 3-Oxo-5,6-dehydrosuberyl-CoA + CoA <=> 5-Carboxy-2-pentenoyl-CoA + Acetyl-CoA (R09839, EC 2.3.1.223). Catalysed by 2-(1,2-epoxy-1,2-dihydrophenyl)acetyl-CoA isomerase: 4535765_01882.
* 5-Carboxy-2-pentenoyl-CoA <=> (3S)-3-Hydroxyadipyl-CoA. 5-Carboxy-2-pentenoyl-CoA + H2O <=> (3S)-3-Hydroxyadipyl-CoA (R06942, EC 4.2.1.17). Catalysed by enoyl-CoA hydratase: echA8_6, 4535765_03204; 3-hydroxyacyl-CoA dehydrogenase / enoyl-CoA hydratase / 3-hydroxybutyryl-CoA epimerase: fadJ.
* (3S)-3-Hydroxyadipyl-CoA <=> 3-Oxoadipyl-CoA. (3S)-3-Hydroxyadipyl-CoA + NAD+ <=> 3-Oxoadipyl-CoA + NADH + H+ (R06941, EC 1.1.1.157, 1.1.1.35). Catalysed by 3-hydroxybutyryl-CoA dehydrogenase: fadB2_1 (4535765_03765), fadB2_2 (4535765_04424); 3-hydroxyacyl-CoA dehydrogenase / enoyl-CoA hydratase / 3-hydroxybutyryl-CoA epimerase: fadJ.
* 3-Oxoadipyl-CoA <=> Succinyl-CoA. Succinyl-CoA + Acetyl-CoA <=> CoA + 3-Oxoadipyl-CoA (R00829, EC 2.3.1.16). Catalysed by acetyl-CoA acyltransferase: pcaF, fadA_3, fadA_4, thlA_3, fadA_1, paaJ, fadA_5, fadA_6.
* 3,4-Dihydroxy-L-phenylalanine <=> 4,5-seco-Dopa. 3,4-Dihydroxy-L-phenylalanine + Oxygen <=> 4,5-seco-Dopa (R08836, EC 1.13.11.-). Catalysed by 4,5-DOPA dioxygenase extradiol: ygiD_1 (4535765_02883), ygiD_2 (4535765_04626).
* Pyruvate <=> L-Alanine. L-Alanine + 2-Oxoglutarate <=> Pyruvate + L-Glutamate (R00258, EC 2.6.1.2). Catalysed by alanine-synthesizing transaminase: 4535765_04075.
* 5,10-Methylenetetrahydromethanopterin <=> 5-Methyl-5,6,7,8-tetrahydromethanopterin. 5,10-Methylenetetrahydromethanopterin + Reduced coenzyme F420 <=> 5-Methyl-5,6,7,8-tetrahydromethanopterin + Coenzyme F420 (R04464, EC 1.5.98.2). Catalysed by 5,10-methylenetetrahydromethanopterin reductase: 4535765_00819.
* (6Z,9Z,12Z,15Z,18Z,21Z)-Tetracosahexaenoyl-CoA => (2E,6Z,9Z,12Z,15Z,18Z,21Z)-Tetracosaheptaenoyl-CoA. (6Z,9Z,12Z,15Z,18Z,21Z)-Tetracosahexaenoyl-CoA + Oxygen <=> (2E,6Z,9Z,12Z,15Z,18Z,21Z)-Tetracosaheptaenoyl-CoA + Hydrogen peroxide (R07934, EC 1.3.3.6). Catalysed by acyl-CoA oxidase: 4535765_03678.
* (6Z,9Z,12Z,15Z,18Z)-Tetracosapentaenoyl-CoA => (2E,6Z,9Z,12Z,15Z,18Z)-Tetracosahexaenoyl-CoA. (6Z,9Z,12Z,15Z,18Z)-Tetracosapentaenoyl-CoA + Oxygen <=> (2E,6Z,9Z,12Z,15Z,18Z)-Tetracosahexaenoyl-CoA + Hydrogen peroxide (R07950, EC 1.3.3.6). Catalysed by acyl-CoA oxidase: 4535765_03678.
* Anthraniloyl-CoA <=> 2-Methylquinolin-4-ol. Anthraniloyl-CoA + 2 Malonyl-CoA <=> 2-Methylquinolin-4-ol + 3 CO2 + 3 CoA (R12049, EC 2.3.1.-). Catalysed by acyl carrier protein: acpP (4535765_03063).
* Indoleglycerol phosphate <=> Indole. Indoleglycerol phosphate <=> Indole + D-Glyceraldehyde 3-phosphate (R02340, EC 4.2.1.20). Catalysed by tryptophan synthase alpha chain: trpA; tryptophan synthase beta chain: trpB_2; tryptophan synthase beta chain: trpB_1.
* Acetate <=> Acetyl-CoA. ATP + Acetate + CoA <=> AMP + Diphosphate + Acetyl-CoA (R00235, EC 6.2.1.1). Catalysed by acetyl-CoA synthetase: acs_1 (4535765_00471), acs_2 (4535765_01944).
* 5,10-Methylenetetrahydrofolate <=> 5-Methyltetrahydrofolate. 5-Methyltetrahydrofolate + NAD+ <=> 5,10-Methylenetetrahydrofolate + NADH + H+ (R07168, EC 1.5.1.54). Catalysed by methylenetetrahydrofolate reductase (NADH): metF (4535765_02984).
* 2-Oxo-3-hydroxy-4-phosphobutanoate <=> O-Phospho-4-hydroxy-L-threonine. O-Phospho-4-hydroxy-L-threonine + 2-Oxoglutarate <=> 2-Oxo-3-hydroxy-4-phosphobutanoate + L-Glutamate (R05085, EC 2.6.1.52). Catalysed by phosphoserine aminotransferase: serC.
* Pyridoxine phosphate <=> Pyridoxal phosphate. Pyridoxine phosphate + Oxygen <=> Hydrogen peroxide + Pyridoxal phosphate (R00278, EC 1.4.3.5). Catalysed by pyridoxamine 5'-phosphate oxidase: pdxH_1 (4535765_00933), pdxH_2 (4535765_01106).
* L-4-Hydroxyphenylglycine + L-Arginine + L-Serine <=> Nocardicin G. 5 ATP + 3 L-4-Hydroxyphenylglycine + L-Arginine + L-Serine + H2O <=> 5 AMP + 5 Diphosphate + Nocardicin G + L-4-Hydroxyphenylglycyl-L-arginine (R10880). Catalysed by MbtH protein: mbtH (4535765_00701).
* Thiamin monophosphate <=> Thiamine. Thiamin monophosphate + H2O <=> Thiamine + Orthophosphate (R02135, EC 3.1.3.100). Catalysed by ribosome biogenesis GTPase / thiamine phosphate phosphatase: rsgA_1 (4535765_02429), rsgA_2 (4535765_03325).
* 2-trans,6-trans-Farnesal <=> Farnesoic acid. 2-trans,6-trans-Farnesal + NAD+ + H2O <=> Farnesoic acid + NADH + H+ (R08146, EC 1.2.1.3). Catalysed by aldehyde dehydrogenase (NAD+): betB_1 (4535765_00362), 4535765_00823, 4535765_01616, xylC_3 (4535765_02377), 4535765_04216, 4535765_04318, gbsA (4535765_04333).
* 3-Ureidopropionate <=> beta-Alanine. 3-Ureidopropionate + H2O <=> beta-Alanine + CO2 + Ammonia (R00905, EC 3.5.1.6). Catalysed by beta-ureidopropionase / N-carbamoyl-L-amino-acid hydrolase: amaB (4535765_01837).
* (R)-3-Ureidoisobutyrate <=> (R)-3-Amino-2-methylpropanoate. (R)-3-Ureidoisobutyrate + H2O <=> (R)-3-Amino-2-methylpropanoate + CO2 + Ammonia (R04666, EC 3.5.1.6). Catalysed by beta-ureidopropionase / N-carbamoyl-L-amino-acid hydrolase: amaB.
* Maleic acid <=> Fumarate (R01087, EC 5.2.1.1). Catalysed by maleate isomerase: 4535765_00591.
* L-Threonine <=> 2-Oxobutanoate. L-Threonine <=> 2-Oxobutanoate + Ammonia (R00996, EC 4.3.1.19). Catalysed by threonine dehydratase: psdht (4535765_02498), ilvA (4535765_02946).
* S-Adenosyl-L-homocysteine <=> S-Ribosyl-L-homocysteine. S-Adenosyl-L-homocysteine + H2O <=> S-Ribosyl-L-homocysteine + Adenine (R00194, EC 3.2.2.9). Catalysed by adenosylhomocysteine nucleosidase: mtnN.
* L-Cystathionine <=> L-Cysteine. L-Cystathionine + H2O <=> L-Cysteine + Ammonia + 2-Oxobutanoate (R01001, EC 4.4.1.1). Catalysed by cystathionine gamma-lyase: mdeA_1 (4535765_03144).
* Ammonia <=> L-Glutamine. ATP + L-Glutamate + Ammonia <=> ADP + Orthophosphate + L-Glutamine (R00253, EC 6.3.1.2). Catalysed by glutamine synthetase: glnT (4535765_01841), glnA1 (4535765_03031), glnA2_1 (4535765_03036), glnA2_2 (4535765_03822).
* 3-Sulfopyruvate <=> Sulfoacetaldehyde. 3-Sulfopyruvate <=> Sulfoacetaldehyde + CO2 (R05774, EC 4.1.1.79). Catalysed by sulfopyruvate decarboxylase subunit alpha: 4535765_01289; sulfopyruvate decarboxylase subunit beta: 4535765_01288.
* Propanoyl-CoA <=> Propenoyl-CoA. Propanoyl-CoA + Oxygen <=> Propenoyl-CoA + Hydrogen peroxide (R12356, EC 1.3.3.6). Catalysed by acyl-CoA oxidase: 4535765_03678.
